Pathway: Biotin metabolism - Lactococcus garvieae ATCC 49156
KEGG pathway lgr00780
Organism: Lactococcus garvieae ATCC 49156 (Prokaryotes > Bacteria > Bacilli > Lactococcus)
Derived from the reference map by orthology, which does not show that the pathway is active here.
Class: Metabolism > Metabolism of cofactors and vitamins

Biotin (vitamin H or vitamin B7) is the essential cofactor of biotin-dependent carboxylases, such as pyruvate carboxylase and acetyl-CoA carboxylase. Mammals cannot synthesize biotin, while in bacteria, fungi, and plants it is synthesized from pimelate thioester through different pathways. In E. coli and many organisms, pimelate thioester is derived from malonyl-ACP. The pathway starts with the methylation to malonyl-ACP methyl ester, followed by the fatty acid chain elongation cycle to form pimeloyl-ACP methyl ester, which is then demethylated to form pimeloyl-ACP. Pimeloyl-ACP is converted to biotin through the final four steps in the biotin bicyclic ring assembly, which are conserved among biotin-producing organisms. In B. subtilis, biotin is derived from pimeloyl-ACP formed by oxidative cleavage of long-chain acyl-ACPs. Some bacteria synthesize biotin from pimeloyl-CoA derived from pimelate. Biotin is covalently attached to biotin-dependent carboxylase by biotin protein ligase, also known as holocarboxylase synthase in mammals, to form an active holocarboxylase. After degradation of the biotinylated carboxylase into biocytin, it is further degraded by biotinidase to release free biotin, which is recycled in holocarboxylase synthesis. Biotin is catabolized by beta-oxidation of the valeric acid side chain or oxidation of sulfur in the heterocyclic ring.

Pimeloyl-ACP biosynthesis, BioC-BioH pathway, malonyl-ACP => pimeloyl-ACP (module M00572, partly present):
(1) Malonyl-[acyl-carrier protein] => Malonyl-[acp] methyl ester. Reaction R09543. No gene is listed for this step.
(2) Malonyl-[acp] methyl ester => 3-Ketoglutaryl-[acp] methyl ester. Malonyl-[acp] methyl ester + Malonyl-[acyl-carrier protein] <=> 3-Ketoglutaryl-[acp] methyl ester + CO2 + Acyl-carrier protein (R10115, EC 2.3.1.179). Catalysed by 3-oxoacyl-[acyl-carrier-protein] synthase II: LCGT_0517.
(3) 3-Ketoglutaryl-[acp] methyl ester => 3-Hydroxyglutaryl-[acp] methyl ester. 3-Ketoglutaryl-[acp] methyl ester + NADPH + H+ <=> 3-Hydroxyglutaryl-[acp] methyl ester + NADP+ (R10116, EC 1.1.1.100). Catalysed by 3-oxoacyl-[acyl-carrier protein] reductase: LCGT_0516, LCGT_0530.
(4) 3-Hydroxyglutaryl-[acp] methyl ester => Enoylglutaryl-[acp] methyl ester. 3-Hydroxyglutaryl-[acp] methyl ester <=> Enoylglutaryl-[acp] methyl ester + H2O (R10117, EC 4.2.1.59). Catalysed by 3-hydroxyacyl-[acyl-carrier-protein] dehydratase: LCGT_0519, LCGT_1581.
(5) Enoylglutaryl-[acp] methyl ester => Glutaryl-[acp] methyl ester. Enoylglutaryl-[acp] methyl ester + NADPH + H+ <=> Glutaryl-[acp] methyl ester + NADP+ (R10118, EC 1.3.1.10). Catalysed by enoyl-[acyl-carrier protein] reductase I: LCGT_1579.
(6) Glutaryl-[acp] methyl ester => 3-Ketopimeloyl-[acp] methyl ester. Glutaryl-[acp] methyl ester + Malonyl-[acyl-carrier protein] <=> 3-Ketopimeloyl-[acp] methyl ester + CO2 + Acyl-carrier protein (R10119, EC 2.3.1.179). Catalysed by 3-oxoacyl-[acyl-carrier-protein] synthase II: LCGT_0517.
(7) 3-Ketopimeloyl-[acp] methyl ester => 3-Hydroxypimeloyl-[acp] methyl ester. 3-Ketopimeloyl-[acp] methyl ester + NADPH + H+ <=> 3-Hydroxypimeloyl-[acp] methyl ester + NADP+ (R10120, EC 1.1.1.100). Catalysed by 3-oxoacyl-[acyl-carrier protein] reductase: LCGT_0516, LCGT_0530.
(8) 3-Hydroxypimeloyl-[acp] methyl ester => Enoylpimeloyl-[acp] methyl ester. 3-Hydroxypimeloyl-[acp] methyl ester <=> Enoylpimeloyl-[acp] methyl ester + H2O (R10121, EC 4.2.1.59). Catalysed by 3-hydroxyacyl-[acyl-carrier-protein] dehydratase: LCGT_0519, LCGT_1581.
(9) Enoylpimeloyl-[acp] methyl ester => Pimeloyl-[acyl-carrier protein] methyl ester. Enoylpimeloyl-[acp] methyl ester + NADPH + H+ <=> Pimeloyl-[acyl-carrier protein] methyl ester + NADP+ (R10122, EC 1.3.1.10). Catalysed by enoyl-[acyl-carrier protein] reductase I: LCGT_1579.
(10) Pimeloyl-[acyl-carrier protein] methyl ester => Pimeloyl-[acyl-carrier protein]. Reaction R09725. No gene is listed for this step.

Further reactions:
Biotin => Biotinyl-5'-AMP. ATP + Biotin <=> Diphosphate + Biotinyl-5'-AMP (R01074, EC 6.3.4.15). Catalysed by BirA family transcriptional regulator, biotin operon repressor / biotin---[acetyl-CoA-carboxylase] ligase: LCGT_1639.
Biotinyl-5'-AMP => Holo-[carboxylase]. Biotinyl-5'-AMP + Apo-[carboxylase] <=> AMP + Holo-[carboxylase] (R05145, EC 6.3.4.15). Catalysed by BirA family transcriptional regulator, biotin operon repressor / biotin---[acetyl-CoA-carboxylase] ligase: LCGT_1639.
